No description (dengxiao01/model_contorl), a genome-scale metabolic model of Staphylococcus aureus subsp. aureus NCTC 8325: subsystems with one or two reactions
The model file names no subsystems; reactions are grouped by the subsystem or pathway that their identifiers have in BiGG, VMH, KEGG or MetaCyc, so a group may be only a fragment of its pathway.

Glutamate metabolism
1. mnxr100030, EC 1.4.1.13, 1.4.1.14, 1.4.7.1, 2.4.2.14, 3.5.1.2, 3.5.1.38, 4.3.3.6, 6.3.4.2, 6.3.5.2, 6.3.5.4, 6.3.5.5, 6.3.5.7
   L-glutamine + H2O <=> NH4(+) + L-glutamate  (generic compartment 1)
   Genes: pdxT;SAOUHSC_00500 or purQ;SAOUHSC_01012

Threonine and Lysine Metabolism
1. mnxr100737, EC 2.7.1.39
   O-phospho-L-homoserine + H(+) + ADP <=> L-homoserine + ATP  (generic compartment 1)
   Genes: thrB;SAOUHSC_01322

Biosynthesis of steroids
1. mnxr100796, EC 5.3.3.2
   dimethylallyl diphosphate <=> isopentenyl diphosphate  (generic compartment 1)
   Genes: fni;SAOUHSC_02623

Glycolysis/Gluconeogenesis/Entner-Doudoroff pathway
1. mnxr102547, EC 5.4.2.1, 5.4.2.11, 5.4.2.12
   (2R)-2-phosphoglycerate <=> (2R)-3-phosphoglycerate  (generic compartment 1)
   Genes: gpmA;SAOUHSC_02703

Anaplerotic Reactions
1. mnxr103099, EC 4.1.1.49
   CO2 + ADP + phosphoenolpyruvate <=> ATP + oxaloacetate  (generic compartment 1)
   Genes: pckA;SAOUHSC_01910

Phenylalanine, tyrosine and tryptophan biosynthesis
1. mnxr103156, EC 5.3.1.24
   1-(2-carboxyphenylamino)-1-deoxy-D-ribulose 5-phosphate <=> N-(5-phospho-beta-D-ribosyl)anthranilate  (generic compartment 1)
   Genes: trpF;SAOUHSC_01370
2. mnxr103226, EC 2.5.1.19
   3-phosphoshikimate + phosphoenolpyruvate <=> 5-O-(1-carboxyvinyl)-3-phosphoshikimate + phosphate  (generic compartment 1)
   Genes: aroA;SAOUHSC_01481

Amino Acid Metabolism
1. mnxr154530, EC 1.4.1.1, 1.4.1.8
   NADH + H(+) + pyruvate + NH4(+) <=> L-alanine + NAD(+) + H2O  (generic compartment 1)
   Genes: ald1;SAOUHSC_01452 or ald2;SAOUHSC_01818
2. mnxr103352, EC 1.2.1.24, 1.2.1.5, 1.2.1.88, 1.5.1.12
   L-glutamate 5-semialdehyde + NAD(+) + H2O <=> NADH + 2 H(+) + L-glutamate  (generic compartment 1)
   Genes: rocA;SAOUHSC_02869

Valine, leucine and isoleucine biosynthesis
1. mnxr104714, EC 4.3.1.17, 4.3.1.19
   L-threonine <=> 2-oxobutanoate + NH4(+)  (generic compartment 1)
   Genes: ilvA;SAOUHSC_02289 or tdcB;SAOUHSC_01451

Cofactor and Prosthetic Group Metabolism
1. mnxr104901, EC 3.5.99.2
   4-amino-5-hydroxymethyl-2-methylpyrimidine + H(+) + 5-(2-hydroxyethyl)-4-methylthiazole <=> thiamine + H2O  (generic compartment 1)
   Genes: tenA;SAOUHSC_02331

UREA CYCLE
1. mnxr105153, EC 3.5.1.5
   urea + 2 H(+) + H2O <=> CO2 + 2 NH4(+)  (generic compartment 1)
   Genes: ureC;SAOUHSC_02561 or ureB;SAOUHSC_02559 or ureA;SAOUHSC_02558

Lysine biosynthesis
1. mnxr108727, EC 1.17.1.8
   NADH + (2S,4S)-4-hydroxy-2,3,4,5-tetrahydrodipicolinate + H(+) <=> (S)-2,3,4,5-tetrahydrodipicolinate + NAD(+) + H2O  (generic compartment 1)
   Genes: dapB;SAOUHSC_01397

Pentose phosphate pathway
1. mnxr109495, EC 4.1.2.43
   D-ribulose 5-phosphate + formaldehyde <=> D-arabino-hex-3-ulose 6-phosphate  (generic compartment 1)
   Genes: SAOUHSC_00553

peptidoglycan biosynthesis II (staphylococci)
1. mnxr109724, EC 2.7.8.13
   UMP + Mur2Ac(oyl-L-Ala-gamma-D-Glu-L-Lys-D-Ala-D-Ala)-di-trans,octa-cis-undecaprenyl diphosphate <=> UDP-N-acetyl-alpha-D-muramoyl-L-alanyl-gamma-D-glutamyl-L-lysyl-D-alanyl-D-alanine + di-trans,octa-cis-undecaprenyl phosphate  (generic compartment 1)
   Genes: mraY;SAOUHSC_01146

base-degraded thiamine salvage
1. mnxr113383, EC 3.5.99.-, 3.5.99.2
   4-amino-5-hydroxymethyl-2-methylpyrimidine + NH4(+) <=> 4-amino-5-aminomethyl-2-methylpyrimidine + H2O  (generic compartment 1)
   Genes: tenA;SAOUHSC_02331

Amino acid metabolism: Lysine biosynthesis
1. mnxr113514, EC 4.3.3.7
   (2S,4S)-4-hydroxy-2,3,4,5-tetrahydrodipicolinate + H(+) + H2O <=> pyruvate + L-aspartate 4-semialdehyde  (generic compartment 1)
   Genes: dapA;SAOUHSC_01396
2. mnxr148597, EC 1.17.1.8
   (2S,4S)-4-hydroxy-2,3,4,5-tetrahydrodipicolinate + H(+) + NADPH <=> (S)-2,3,4,5-tetrahydrodipicolinate + NADP(+) + H2O  (generic compartment 1)
   Genes: dapB;SAOUHSC_01397

NADH repair (prokaryotes)
1. mnxr113625, EC 4.2.1.-, 4.2.1.136
   NADH + H(+) + AMP + phosphate <=> (6S)-NADHX + ADP  (generic compartment 1)
   Genes: nnrD;SAOUHSC_00007

NADPH repair (prokaryotes)
1. mnxr113626, EC 4.2.1.-, 4.2.1.136
   H(+) + AMP + NADPH + phosphate <=> (6S)-NADPHX + ADP  (generic compartment 1)
   Genes: nnrD;SAOUHSC_00007

Thiamine metabolism
1. mnxr114031, EC 2.5.1.3
   4-amino-2-methyl-5-(diphosphooxymethyl)pyrimidine + 2 H(+) + 2-(2-carboxy-4-methylthiazol-5-yl)ethyl phosphate <=> diphosphate + CO2 + thiamine phosphate  (generic compartment 1)
   Genes: thiE;SAOUHSC_02328

thiamine diphosphate biosynthesis I (E. coli)
1. mnxr114610, EC 2.5.1.3
   4-amino-2-methyl-5-(diphosphooxymethyl)pyrimidine + 2 H(+) + 2-[(2R,5Z)-2-carboxy-4-methylthiazol-5(2H)-ylidene]ethyl phosphate <=> diphosphate + CO2 + thiamine phosphate  (generic compartment 1)
   Genes: thiE;SAOUHSC_02328

guanylyl molybdenum cofactor biosynthesis
1. mnxr114873, EC 2.7.7.77
   GTP + Mo-molybdopterin + H(+) <=> Mo-molybdopterin guanine dinucleotide + diphosphate  (generic compartment 1)
   Genes: mobA;SAOUHSC_02537

molybdenum cofactor biosynthesis
1. mnxr121181, EC 4.6.1.17
   (8S)-3',8-cyclo-7,8-dihydroguanosine 5'-triphosphate <=> cyclic pyranopterin phosphate + diphosphate  (generic compartment 1)
   Genes: moaC;SAOUHSC_02543

staphyloxanthin biosynthesis
1. mnxr122753, EC 1.1.1.-
   NADH + 2 H(+) + 4,4'-diaponeurosporenoate <=> 4,4'-diaponeurosporenal + NAD(+) + H2O  (generic compartment 1)
   Genes: aldH1;SAOUHSC_02142

CDP-diacylglycerol biosynthesis III
1. mnxr122885, EC 2.3.1.275
   an acyl phosphate + sn-glycerol 3-phosphate <=> a 1-acyl-sn-glycero-3-phosphate + phosphate  (generic compartment 1)
   Genes: plsY;SAOUHSC_01350

Glutathione metabolism
1. mnxr138674, EC 3.5.2.9
   H(+) + ADP + L-glutamate + phosphate <=> ATP + 5-oxo-L-proline + 2 H2O  (generic compartment 1)
   Genes: pxpA;SAOUHSC_01708

Oxidative Phosphorylation
1. mnxr145285, EC 3.1.3.1, 3.1.3.2, 3.6.1.1, 3.6.2.1
   diphosphate + H2O <=> H(+) + 2 phosphate  (generic compartment 1)
   Genes: ppaC;SAOUHSC_02140

Methionine Metabolism
1. mnxr188373, EC 2.5.1.6
   (S)-S-adenosyl-L-methionine + diphosphate + phosphate <=> ATP + L-methionine + H2O  (generic compartment 1)
   Genes: metK;SAOUHSC_01909
2. mnxr145603, EC 2.1.1.14
   tetrahydropteroyltri-L-glutamate + L-methionine <=> L-homocysteine + 5-methyltetrahydropteroyltri-L-glutamate  (generic compartment 1)
   Genes: metE;SAOUHSC_00338

Galactose metabolism
1. mnxr145948, EC 2.7.1.11, 2.7.1.144, 2.7.1.56
   D-tagatofuranose 1,6-bisphosphate + H(+) + ADP <=> D-tagatofuranose 6-phosphate + ATP  (generic compartment 1)
   Genes: lacC;SAOUHSC_02453
2. mnxr146532, EC 4.1.2.13, 4.1.2.40
   D-tagatofuranose 1,6-bisphosphate <=> D-glyceraldehyde 3-phosphate + dihydroxyacetone phosphate  (generic compartment 1)
   Genes: lacD;SAOUHSC_02452

S-adenosyl-L-methionine cycle I
1. mnxr146295, EC 4.4.1.21
   (S)-4,5-dihydroxypentane-2,3-dione + L-homocysteine <=> S-(5-deoxy-beta-D-ribos-5-yl)-L-homocysteine  (generic compartment 1)
   Genes: luxS;SAOUHSC_02375

Glycine, serine and threonine metabolism
1. mnxr146414, EC 4.2.1.20
   (1S,2R)-1-C-(indol-3-yl)glycerol 3-phosphate + L-serine <=> D-glyceraldehyde 3-phosphate + L-tryptophan + H2O  (generic compartment 1)
   Genes: trpA;SAOUHSC_01372 or trpB;SAOUHSC_01371
2. mnxr96237, EC 1.2.1.19, 1.2.1.3, 1.2.1.8
   NADH + 2 H(+) + glycine betaine <=> betaine aldehyde + NAD(+) + H2O  (generic compartment 1)
   Genes: betA;SAOUHSC_02932

D-Glutamine and D-glutamate metabolism
1. mnxr146663, EC 6.3.2.9
   H(+) + ADP + UDP-N-acetyl-alpha-D-muramoyl-L-alanyl-D-glutamate + phosphate <=> D-glutamate + ATP + UDP-N-acetyl-alpha-D-muramoyl-L-alanine  (generic compartment 1)
   Genes: murD;SAOUHSC_01147

ribose phosphorylation
1. mnxr150194, EC 5.-.-.-, 5.4.99.-, 5.4.99.62
   beta-D-ribofuranose <=> beta-D-ribopyranose  (generic compartment 1)
   Genes: rbsD;SAOUHSC_00240

Amino sugar and nucleotide sugar metabolism
1. mnxr151354, EC 4.2.1.126
   N-acetyl-beta-D-muramate 6-phosphate + H2O <=> N-acetyl-alpha-D-glucosamine 6-phosphate + (R)-lactate  (generic compartment 1)
   Genes: murQ;SAOUHSC_00157

pyridoxal 5'-phosphate biosynthesis II
1. mnxr151980, EC 4.3.3.6
   pyridoxal 5'-phosphate + H(+) + L-glutamate + phosphate + 3 H2O <=> L-glutamine + aldehydo-D-ribose 5-phosphate + D-glyceraldehyde 3-phosphate  (generic compartment 1)
   Genes: pdxS;SAOUHSC_00499 or pdxT;SAOUHSC_00500

poly(ribitol phosphate) wall teichoic acid biosynthesis I (B. subtilis)
1. mnxr151999, EC 2.4.1.187
   UDP-N-acetyl-alpha-D-mannosamine + N-acetyl-alpha-D-glucosaminyl-di-trans,octa-cis-undecaprenyl diphosphate <=> UDP + H(+) + N-acetyl-beta-D-mannosaminyl-(1->4)-N-acetyl-alpha-D-glucosaminyl di-trans,octa-cis-undecaprenyl diphosphate  (generic compartment 1)
   Genes: tarA;SAOUHSC_00640

Glycerolipid metabolism
1. mnxr152388, EC 2.4.1.315
   UDP + a 1,2-diacyl-3-O-(beta-D-Glc-(1->6)-beta-D-Glc)-sn-glycerol <=> UDP-alpha-D-glucose + a 1,2-diacyl-3-O-(beta-D-glucopyranosyl)-sn-glycerol  (generic compartment 1)
   Genes: ugtP;ypfP;SAOUHSC_00953

Cysteine and methionine metabolism
1. mnxr152916, EC 3.2.2.9
   S-adenosyl-L-homocysteine + H2O <=> adenine + S-(5-deoxy-beta-D-ribos-5-yl)-L-homocysteine  (generic compartment 1)
   Genes: mtnN;SAOUHSC_01702

Biotin metabolism
1. mnxr152975, EC 2.6.1.62
   (S)-S-adenosyl-L-methionine + (S)-8-amino-7-oxononanoate <=> (7R,8S)-7,8-diammoniononanoate + S-adenosyl-4-methylsulfanyl-2-oxobutanoate  (generic compartment 1)
   Genes: bioA;SAOUHSC_02715

Biomass and maintenance functions
1. mnxr153054, EC 2.3.1.193, 2.7.1.1, 2.7.1.2, 2.7.11.24, 3.1.3.1, 3.1.3.2, 3.1.3.29, 3.4.21.53, 3.6.1.-, 3.6.1.15, 3.6.1.3, 3.6.1.5, 3.6.1.8, 3.6.2.1, 3.6.3.1, 3.6.3.10, 3.6.3.11, 3.6.3.12, 3.6.3.14, 3.6.3.15, 3.6.3.16, 3.6.3.17, 3.6.3.18, 3.6.3.19, 3.6.3.2, 3.6.3.20, 3.6.3.21, 3.6.3.22, 3.6.3.23, 3.6.3.24, 3.6.3.25, 3.6.3.26, 3.6.3.27, 3.6.3.28, 3.6.3.29, 3.6.3.3, 3.6.3.30, 3.6.3.31, 3.6.3.32, 3.6.3.33, 3.6.3.34, 3.6.3.35, 3.6.3.36, 3.6.3.37, 3.6.3.38, 3.6.3.39, 3.6.3.4, 3.6.3.40, 3.6.3.41, 3.6.3.42, 3.6.3.43, 3.6.3.44, 3.6.3.46, 3.6.3.47, 3.6.3.48, 3.6.3.49, 3.6.3.5, 3.6.3.50, 3.6.3.51, 3.6.3.52, 3.6.3.53, 3.6.3.54, 3.6.3.55, 3.6.3.6, 3.6.3.7, 3.6.3.8, 3.6.3.9, 3.6.4.1, 3.6.4.10, 3.6.4.11, 3.6.4.12, 3.6.4.13, 3.6.4.2, 3.6.4.3, 3.6.4.4, 3.6.4.5, 3.6.4.6, 3.6.4.7, 3.6.4.8, 3.6.4.9, 5.6.1.1, 5.6.1.7, 5.6.1.8, 7.1.2.1, 7.1.2.2, 7.6.2.1, 7.6.2.2
   H(+) + ADP + phosphate <=> ATP + H2O  (generic compartment 1)
   Genes: addA;SAOUHSC_00905 or addB;SAOUHSC_00904 or cshA;SAOUHSC_02316 or cshB;SAOUHSC_01659 or pcrA;SAOUHSC_02123 or recG;SAOUHSC_01194 or ruvA;SAOUHSC_01751 or ruvB;SAOUHSC_01750

Purine metabolism
1. mnxr153144, EC 2.7.2.2
   carbamoyl phosphate + H(+) + ADP + H2O <=> ATP + hydrogencarbonate + NH4(+)  (generic compartment 1)
   Genes: arcC1;SAOUHSC_01129 or arcC2;arcC;SAOUHSC_02965
2. mnxr192576, EC 6.3.2.6
   (2S)-2-[5-amino-1-(5-phospho-beta-D-ribosyl)imidazole-4-carboxamido]succinate + 2 H(+) + ADP + phosphate <=> L-aspartate + ATP + 5-amino-1-(5-phospho-D-ribosyl)imidazole-4-carboxylate  (generic compartment 1)
   Genes: purC;SAOUHSC_01010

Methane metabolism
1. mnxr153519, EC 4.1.2.13, 4.1.2.40
   beta-D-fructose 1,6-bisphosphate <=> D-glyceraldehyde 3-phosphate + dihydroxyacetone phosphate  (generic compartment 1)
   Genes: fda;SAOUHSC_02926
2. mnxr99475, EC 1.17.1.9, 1.2.1.2
   NADH + CO2 <=> formate + NAD(+)  (generic compartment 1)
   Genes: SAOUHSC_02582

Teichoic acid biosynthesis
1. mnxr153689, EC 2.7.7.39
   CTP + H(+) + sn-glycerol 3-phosphate <=> diphosphate + CDP-glycerol  (generic compartment 1)
   Genes: tarD;SAOUHSC_00645

Pantothenate and CoA biosynthesis
1. mnxr173045, EC 1.1.1.383, 1.1.1.86
   (2S)-2-acetolactate + H(+) + NADPH <=> NADP(+) + (2R)-2,3-dihydroxy-3-methylbutanoate  (generic compartment 1)
   Genes: ilvC;SAOUHSC_02284

Glycine and Serine Metabolism
1. mnxr188117, EC 2.1.2.1
   (6R)-5,10-methylene-5,6,7,8-tetrahydrofolate + glycine + H2O <=> (6S)-5,6,7,8-tetrahydrofolate + L-serine  (generic compartment 1)
   Genes: glyA;SAOUHSC_02354

NAD Metabolism
1. mnxr188513, EC 2.7.7.1, 2.7.7.18
   deamido-NAD(+) + diphosphate <=> nicotinate beta-D-ribonucleotide + H(+) + ATP  (generic compartment 1)
   Genes: nadD;SAOUHSC_01697

Pyruvate metabolism
1. mnxr188637, EC 2.3.1.54
   acetyl-CoA + formate <=> pyruvate + CoA  (generic compartment 1)
   Genes: pflB;SAOUHSC_00187
2. mnxr95269, EC 2.7.2.1, 2.7.2.15, 2.7.2.2
   acetate + ATP <=> acetyl phosphate + ADP  (generic compartment 1)
   Genes: ackA;SAOUHSC_01820

TCA cycle;CO2 fixation
1. mnxr188878, EC 6.2.1.5
   succinyl-CoA + ADP + phosphate <=> succinate + ATP + CoA  (generic compartment 1)
   Genes: sucC;SAOUHSC_01216

Tryptophan metabolism
1. mnxr190494, EC 2.3.1.16, 2.3.1.38, 2.3.1.9
   acetoacetyl-CoA + CoA <=> 2 acetyl-CoA  (generic compartment 1)
   Genes: SAOUHSC_00336

Amino acids and related molecules
1. mnxr190690, EC 2.3.1.-, 2.3.1.89
   acetyl-CoA + (S)-2,3,4,5-tetrahydrodipicolinate + H2O <=> L-2-acetamido-6-oxoheptanedioate + CoA  (generic compartment 1)
   Genes: dapH;SAOUHSC_01398

Cofactor and Prosthetic Group Biosynthesis, Pantothenate and CoA Biosynthesis
1. mnxr190696, EC 2.7.7.3
   3'-dephospho-CoA + diphosphate <=> H(+) + (R)-4'-phosphopantetheine + ATP  (generic compartment 1)
   Genes: coaD;SAOUHSC_01075

ROS Detoxification
1. mnxr191196, EC 1.15.1.1
   2 superoxide + 2 H(+) <=> H2O2 + O2  (generic compartment 1)
   Genes: sodA;SAOUHSC_01653 or sodM;SAOUHSC_00093
2. mnxr96455, EC 1.11.1.21, 1.11.1.6, 1.14.18.1
   2 H2O2 <=> O2 + 2 H2O  (generic compartment 1)
   Genes: katA;SAOUHSC_01327

Carotenoid biosynthesis
1. mnxr192221, EC 1.3.8.2
   3 FADH2 + all-trans-4,4'-diaponeurosporene <=> 3 FAD + 3 H(+) + 15-cis-4,4'-diapophytoene  (generic compartment 1)
   Genes: crtN;SAOUHSC_02877

5'-deoxyadenosine degradation II
1. mnxr192382, EC 3.2.2.9
   5'-deoxyadenosine + H2O <=> 5-deoxy-D-ribose + adenine  (generic compartment 1)
   Genes: mtnN;SAOUHSC_01702

Alanine and Aspartate Metabolism
1. mnxr95693, EC 2.6.1.21, 5.1.1.1
   D-alanine <=> L-alanine  (generic compartment 1)
   Genes: alr1;alr;SAOUHSC_02305 or alr2;dal;SAOUHSC_01400

Glycerophospholipid metabolism
1. mnxr99876, EC 1.1.1.8, 1.1.1.94, 1.1.5.3
   NADH + H(+) + dihydroxyacetone phosphate <=> sn-glycerol 3-phosphate + NAD(+)  (generic compartment 1)
   Genes: gpsA;SAOUHSC_01491